One subsystem of blankName (saracardoso/Metabolic_Models), a genome-scale metabolic model of Homo sapiens: 4034 reactions and 586 genes (part 19 of 20).

- 12(S)-HPETE [extracellular] -> 12(S)-HPETE [cytosol]. Transport of 12-Hydroperoxyeicosa-5, 8, 10, 14-Tetraenoate, by Diffusion, no gene assigned. PMID 17494091, 17164132, 8593700.
- 15(S)-HPETE [cytosol] + ATP [cytosol] + H2O [cytosol] -> ADP [cytosol] + H+ [cytosol] + Pi [cytosol] + 15(S)-HPETE [extracellular]. Transport of 15(S)-HPETE, Active Transport (EC 3.1.1.4), no gene assigned. PMID 23104810. Closed in the default model.
- 15(S)-HPETE [extracellular] -> 15(S)-HPETE [cytosol]. Transport of 15(S)-HPETE, Diffusion, no gene assigned. PMID 17494091, 17164132, 8593700.
- 5-aminolevulinate [cytosol] + 2 H+ [cytosol] <-> 2 H+ [extracellular] + 5-aminolevulinate [extracellular]. Transport of 5-Amino-4-Oxopentanoate, Proton Symport (EC 3.1.1.4), no gene assigned. PMID 11752223.
- H+ [extracellular] + 5-aminolevulinate [extracellular] -> 5-aminolevulinate [cytosol] + H+ [cytosol]. 5-Aminolevulinate Transport in via Proton Symport, no gene assigned. PMID 21749716. Closed in the default model.
- 11,12-EET [cytosol] + ATP [cytosol] + H2O [cytosol] -> ADP [cytosol] + H+ [cytosol] + Pi [cytosol] + 11,12-EET [extracellular]. Transport of 11, 12-EET, FATP, no gene assigned. PMID 23104810. Closed in the default model.
- 11,12-EET [extracellular] -> 11,12-EET [cytosol]. Transport of 11, 12-EET, Diffusion, no gene assigned. PMID 17494091, 17164132, 8593700.
- 14,15-EET [cytosol] + ATP [cytosol] + H2O [cytosol] -> ADP [cytosol] + H+ [cytosol] + Pi [cytosol] + 14,15-EET [extracellular]. Transport of 14, 15-EET, Active Transport, no gene assigned. PMID 9831619, 5555776, 23104810. Closed in the default model.
- 14,15-EET [extracellular] -> 14,15-EET [cytosol]. Transport of 14, 15-EET, Diffusion, no gene assigned. PMID 17494091, 17164132, 8593700.
- 12(S)-HHT [cytosol] + ATP [cytosol] + H2O [cytosol] -> ADP [cytosol] + H+ [cytosol] + Pi [cytosol] + 12(S)-HHT [extracellular]. Transport of 12S-HHT, FATP, no gene assigned. PMID 24653705, 9831619, 5555776, 23104810.
- 12(S)-HHT [extracellular] -> 12(S)-HHT [cytosol]. Transport of 12S-HHT by Diffusion, no gene assigned. PMID 17494091, 17164132, 8593700. Closed in the default model.
- 15(S)-HETrE [cytosol] + ATP [cytosol] + H2O [cytosol] -> ADP [cytosol] + H+ [cytosol] + Pi [cytosol] + 15(S)-HETrE [extracellular]. Transport of 15-Hydroxy- (8Z, 11Z, 13E)-Eicosatrienoate, Active Transport, no gene assigned. PMID 24653705, 9831619, 5555776, 23104810. Closed in the default model.
- ATP [cytosol] + H2O [cytosol] + 15(S)-HETrE [extracellular] -> 15(S)-HETrE [cytosol] + ADP [cytosol] + H+ [cytosol] + Pi [cytosol]. Transport of 15-Hydroxy- (8Z, 11Z, 13E)-Eicosatrienoate, Active, encoded by SLC27A5 or SLC27A6 or SLC27A1 or SLC27A2 or SLC27A3 or SLC27A4. PMID 16868315, 17901542, 16357361, 17495600.
- 15(S)-HEPE [cytosol] + ATP [cytosol] + H2O [cytosol] -> ADP [cytosol] + H+ [cytosol] + Pi [cytosol] + 15(S)-HEPE [extracellular]. Transport of 15(S)-HEPE, Active Transport, no gene assigned. PMID 24653705, 9831619, 5555776, 23104810. Closed in the default model.
- 15(S)-HEPE [extracellular] -> 15(S)-HEPE [cytosol]. Transport of 15(S)-HEPE, Diffusion, no gene assigned. PMID 17494091, 17164132, 8593700.
- 14,15-DiHETE [cytosol] + ATP [cytosol] + H2O [cytosol] -> ADP [cytosol] + H+ [cytosol] + Pi [cytosol] + 14,15-DiHETE [extracellular]. Transport of 14, 15-DIHETE, Active Transport, no gene assigned. PMID 24653705, 9831619, 5555776, 23104810.
- 14,15-DiHETE [extracellular] -> 14,15-DiHETE [cytosol]. Transport of 14, 15-DIHETE, Diffusion, no gene assigned. PMID 17494091, 17164132, 8593700. Closed in the default model.
- chloride [extracellular] + malonate [cytosol] -> chloride [cytosol] + malonate [extracellular]. Malonate Transport, Antiport with Chloride, no gene assigned. PMID 3627105. Closed in the default model.
- P-Cresol Sulfate [cytosol] -> P-Cresol Sulfate [extracellular]. Secretion of P-Cresol Sulfate, no gene assigned. PMID 21343587. Closed in the default model.
- P-Cresol Sulfate [extracellular] -> P-Cresol Sulfate [cytosol]. Uptake of P-Cresol Sulfate, no gene assigned. PMID 21343587. Closed in the default model.
- 3-Hydroxycinnamic Acid [extracellular] -> 3-Hydroxycinnamic Acid [cytosol]. 3-Hydroxycinnamic Acid Uptake, no gene assigned. PMID 12904817. Closed in the default model.
- 3-Hydroxycinnamic Acid [cytosol] -> 3-Hydroxycinnamic Acid [extracellular]. 3-Hydroxycinanmic Acid Secretion, no gene assigned. PMID 12904817. Closed in the default model.
- 3-Hydroxyphenylpropionic Acid (3-Hppa) [extracellular] -> 3-Hydroxyphenylpropionic Acid (3-Hppa) [cytosol]. 3-Hydroxyphenylpropionic Acid Uptake, no gene assigned. PMID 12904817, 12663291. Closed in the default model.
- 3-Hydroxyphenylpropionic Acid (3-Hppa) [cytosol] -> 3-Hydroxyphenylpropionic Acid (3-Hppa) [extracellular]. 3-Hydroxyphenylpropionic Acid Secretion, no gene assigned. PMID 12904817, 12663291. Closed in the default model.
- normetanephrine [extracellular] <-> normetanephrine [cytosol]. Transport of L-Normetanephrine, no gene assigned. PMID 24870542.
- 2 ATP [cytosol] + 2 H2O [cytosol] + 3 normetanephrine [cytosol] -> 2 ADP [cytosol] + 2 H+ [cytosol] + 2 Pi [cytosol] + 3 normetanephrine [extracellular]. L-Normetanephrine Seceretion via Secretory Vesicle (ATP Driven), no gene assigned. PMID 21749716. Closed in the default model.
- H+ [extracellular] + N-acetylneuraminate [extracellular] -> H+ [cytosol] + N-acetylneuraminate [cytosol]. N-Acetylneuraminate Proton Symport (EC 3.1.4.12), no gene assigned. PMID 21749716. Closed in the default model.
- N-acetylneuraminate [cytosol] -> N-acetylneuraminate [extracellular]. N-Acetylneuraminate Export, no gene assigned. PMID 25901891.
- PI pool [cytosol] -> PI pool [extracellular]. Transport of 1-Phosphatidyl-1D-Myo-Inositol, no gene assigned. PMID 8145081. Closed in the default model.
- PI pool [extracellular] -> PI pool [cytosol]. Transport of 1-Phosphatidyl-1D-Myo-Inositol, Vescicular (EC 3.6.3.44, 3.6.3.1), no gene assigned. PMID 10856719.
- 1-Palmitoylglycerophosphoinositol [cytosol] -> 1-Palmitoylglycerophosphoinositol [extracellular]. Transport of 1-Palmitoylglycerophosphoinositol, no gene assigned. PMID 8145081. Closed in the default model.
- 1-Palmitoylglycerophosphoinositol [extracellular] -> 1-Palmitoylglycerophosphoinositol [cytosol]. Transport of 1-Palmitoylglycerophosphoinositol, Vescicular, no gene assigned. PMID 10856719. Closed in the default model.
- 1-Arachidonoylglycerophosphoinositol [cytosol] -> 1-Arachidonoylglycerophosphoinositol [extracellular]. Transport of 1-Arachidonoylglycerophosphoinositol, no gene assigned. PMID 8145081. Closed in the default model.
- 1-Arachidonoylglycerophosphoinositol [extracellular] -> 1-Arachidonoylglycerophosphoinositol [cytosol]. Transport of 1-Arachidonoylglycerophosphoinositol, Vescicular, no gene assigned. PMID 10856719. Closed in the default model.
- 1-Stearoylglycerophosphoinositol [cytosol] -> 1-Stearoylglycerophosphoinositol [extracellular]. Transport of 1-Stearoylglycerophosphoinositol, no gene assigned. PMID 8145081. Closed in the default model.
- 1-Stearoylglycerophosphoinositol [extracellular] -> 1-Stearoylglycerophosphoinositol [cytosol]. Transport of 1-Stearoylglycerophosphoinositol, Vescicular, no gene assigned. PMID 10856719. Closed in the default model.
- ATP [cytosol] + H2O [cytosol] + 1-Docosahexenoylglycerophosphocholine (Delta 4, 7, 10, 13, 16, 19), Sn1-Lpc (22:6) [cytosol] -> ADP [cytosol] + H+ [cytosol] + Pi [cytosol] + 1-Docosahexenoylglycerophosphocholine (Delta 4, 7, 10, 13, 16, 19), Sn1-Lpc (22:6) [extracellular]. Transport of 1-Docosahexenoylglycerophosphocholine (Delta 4, 7, 10, 13, 16, 19), Sn1-Lpc (22:6) (EC 3.6.3.44, 3.6.3.1), encoded by ABCB4 or ATP8B1 or ATP8B2 or ABCA1 or ATP10A. PMID 9070263, 11355874, 25947375. Closed in the default model.
- 1-Docosahexenoylglycerophosphocholine (Delta 4, 7, 10, 13, 16, 19), Sn1-Lpc (22:6) [extracellular] -> 1-Docosahexenoylglycerophosphocholine (Delta 4, 7, 10, 13, 16, 19), Sn1-Lpc (22:6) [cytosol]. Transport of 1-Docosahexenoylglycerophosphocholine (Delta 4, 7, 10, 13, 16, 19), Sn1-Lpc (22:6), Vescicular (EC 3.6.3.44, 3.6.3.1), no gene assigned. PMID 10856719. Closed in the default model.
- ATP [cytosol] + H2O [cytosol] + 2-Linoleoylglycerophosphocholine [cytosol] -> ADP [cytosol] + H+ [cytosol] + Pi [cytosol] + 2-Linoleoylglycerophosphocholine [extracellular]. Transport of 2-Linoleoylglycerophosphocholine (EC 3.6.3.44, 3.6.3.1), encoded by ABCB4 or ATP8B1 or ATP8B2 or ABCA1 or ATP10A. PMID 9070263, 11355874, 25947375. Closed in the default model.
- 2-Linoleoylglycerophosphocholine [extracellular] -> 2-Linoleoylglycerophosphocholine [cytosol]. Transport of 2-Linoleoylglycerophosphocholine, Vescicular, no gene assigned. PMID 10856719. Closed in the default model.
- ATP [cytosol] + H2O [cytosol] + 2-Oleoylglycerophosphocholine [cytosol] -> ADP [cytosol] + H+ [cytosol] + Pi [cytosol] + 2-Oleoylglycerophosphocholine [extracellular]. Transport of 2-Oleoylglycerophosphocholine (EC 3.6.3.44, 3.6.3.1), encoded by ABCB4 or ATP8B1 or ATP8B2 or ABCA1 or ATP10A. PMID 9070263, 11355874, 25947375. Closed in the default model.
- 2-Oleoylglycerophosphocholine [extracellular] -> 2-Oleoylglycerophosphocholine [cytosol]. Transport of 2-Oleoylglycerophosphocholine, Vescicular, no gene assigned. PMID 10856719. Closed in the default model.
- ATP [cytosol] + H2O [cytosol] + 2-Stearoylglycerophosphocholine [cytosol] -> ADP [cytosol] + H+ [cytosol] + Pi [cytosol] + 2-Stearoylglycerophosphocholine [extracellular]. Transport of 2-Stearoylglycerophosphocholine (EC 3.6.3.44, 3.6.3.1), encoded by ABCB4 or ATP8B1 or ATP8B2 or ABCA1 or ATP10A. PMID 9070263, 11355874, 25947375. Closed in the default model.
- 2-Stearoylglycerophosphocholine [extracellular] -> 2-Stearoylglycerophosphocholine [cytosol]. Transport of 2-Stearoylglycerophosphocholine, Vescicular, no gene assigned. PMID 10856719. Closed in the default model.
- ATP [cytosol] + H2O [cytosol] + 1-Arachidonoyl-Glycero-3-Phosphocholine [cytosol] -> ADP [cytosol] + H+ [cytosol] + Pi [cytosol] + 1-Arachidonoyl-Glycero-3-Phosphocholine [extracellular]. Transport of 1-Arachidonoyl-Glycero-3-Phosphocholine (EC 3.6.3.44, 3.6.3.1), encoded by ABCB4 or ATP8B1 or ATP8B2 or ABCA1 or ATP10A. PMID 9070263, 11355874, 25947375. Closed in the default model.
- 1-Arachidonoyl-Glycero-3-Phosphocholine [extracellular] -> 1-Arachidonoyl-Glycero-3-Phosphocholine [cytosol]. Transport of 1-Arachidonoyl-Glycero-3-Phosphocholine, Vescicular, no gene assigned. PMID 10856719. Closed in the default model.
- ATP [cytosol] + H2O [cytosol] + 1-Docosahexaenoylglycerophosphocholine [cytosol] -> ADP [cytosol] + H+ [cytosol] + Pi [cytosol] + 1-Docosahexaenoylglycerophosphocholine [extracellular]. Transport of 1-Docosahexaenoylglycerophosphocholine (EC 3.6.3.44, 3.6.3.1), encoded by ABCB4 or ATP8B1 or ATP8B2 or ABCA1 or ATP10A. PMID 9070263, 11355874, 25947375. Closed in the default model.
- 1-Docosahexaenoylglycerophosphocholine [extracellular] -> 1-Docosahexaenoylglycerophosphocholine [cytosol]. Transport of 1-Docosahexaenoylglycerophosphocholine, Vescicular, no gene assigned. PMID 10856719. Closed in the default model.
- ATP [cytosol] + H2O [cytosol] + 1-Eicosadienoylglycerophosphocholine (Delta 11,14) [cytosol] -> ADP [cytosol] + H+ [cytosol] + Pi [cytosol] + 1-Eicosadienoylglycerophosphocholine (Delta 11,14) [extracellular]. Transport of 1-Eicosadienoylglycerophosphocholine (Delta 11, 14) (EC 3.6.3.44, 3.6.3.1), encoded by ABCB4 or ATP8B1 or ATP8B2 or ABCA1 or ATP10A. PMID 9070263, 11355874, 25947375. Closed in the default model.
- 1-Eicosadienoylglycerophosphocholine (Delta 11,14) [extracellular] -> 1-Eicosadienoylglycerophosphocholine (Delta 11,14) [cytosol]. Transport of 1-Eicosadienoylglycerophosphocholine (Delta 11, 14), Vescicular, no gene assigned. PMID 10856719. Closed in the default model.
- ATP [cytosol] + H2O [cytosol] + 1-Eicosatrienoylglycerophosphocholine (Delta 11, 14, 17) [cytosol] -> ADP [cytosol] + H+ [cytosol] + Pi [cytosol] + 1-Eicosatrienoylglycerophosphocholine (Delta 11, 14, 17) [extracellular]. Transport of 1-Eicosatrienoylglycerophosphocholine (Delta 11, 14, 17) (EC 3.6.3.44, 3.6.3.1), encoded by ABCB4 or ATP8B1 or ATP8B2 or ABCA1 or ATP10A. PMID 9070263, 11355874, 25947375. Closed in the default model.
- 1-Eicosatrienoylglycerophosphocholine (Delta 11, 14, 17) [extracellular] -> 1-Eicosatrienoylglycerophosphocholine (Delta 11, 14, 17) [cytosol]. Transport of 1-Eicosatrienoylglycerophosphocholine (Delta 11, 14, 17), Vescicular, no gene assigned. PMID 10856719. Closed in the default model.
- ATP [cytosol] + H2O [cytosol] + 1-Heptadecanoylglycerophosphocholine [cytosol] -> ADP [cytosol] + H+ [cytosol] + Pi [cytosol] + 1-Heptadecanoylglycerophosphocholine [extracellular]. Transport of 1-Heptadecanoylglycerophosphocholine (EC 3.6.3.44, 3.6.3.1), encoded by ABCB4 or ATP8B1 or ATP8B2 or ABCA1 or ATP10A. PMID 9070263, 11355874, 25947375. Closed in the default model.
- 1-Heptadecanoylglycerophosphocholine [extracellular] -> 1-Heptadecanoylglycerophosphocholine [cytosol]. Transport of 1-Heptadecanoylglycerophosphocholine, Vescicular, no gene assigned. PMID 10856719. Closed in the default model.
- ATP [cytosol] + H2O [cytosol] + 1-Linoleoylglycerophosphocholine (Delta 9,12) [cytosol] -> ADP [cytosol] + H+ [cytosol] + Pi [cytosol] + 1-Linoleoylglycerophosphocholine (Delta 9,12) [extracellular]. Transport of 1-Linoleoylglycerophosphocholine (Delta 9, 12) (EC 3.6.3.44, 3.6.3.1), encoded by ABCB4 or ATP8B1 or ATP8B2 or ABCA1 or ATP10A. PMID 9070263, 11355874, 25947375. Closed in the default model.
- 1-Linoleoylglycerophosphocholine (Delta 9,12) [extracellular] -> 1-Linoleoylglycerophosphocholine (Delta 9,12) [cytosol]. Transport of 1-Linoleoylglycerophosphocholine (Delta 9, 12), Vescicular (EC 3.6.3.44, 3.6.3.1), no gene assigned. PMID 10856719. Closed in the default model.
- ATP [cytosol] + H2O [cytosol] + 1-Myristoylglycerophosphocholine [cytosol] -> ADP [cytosol] + H+ [cytosol] + Pi [cytosol] + 1-Myristoylglycerophosphocholine [extracellular]. Transport of 1-Myristoylglycerophosphocholine (EC 3.6.3.44, 3.6.3.1), encoded by ABCB4 or ATP8B1 or ATP8B2 or ABCA1 or ATP10A. PMID 9070263, 11355874, 25947375. Closed in the default model.
- 1-Myristoylglycerophosphocholine [extracellular] -> 1-Myristoylglycerophosphocholine [cytosol]. Transport of 1-Myristoylglycerophosphocholine, Vescicular, no gene assigned. PMID 10856719. Closed in the default model.
- ATP [cytosol] + H2O [cytosol] + 1-Pentadecanoylglycerophosphocholine, Sn1-Lpc (15:0) [cytosol] -> ADP [cytosol] + H+ [cytosol] + Pi [cytosol] + 1-Pentadecanoylglycerophosphocholine, Sn1-Lpc (15:0) [extracellular]. Transport of 1-Pentadecanoylglycerophosphocholine, Sn1-Lpc (15:0) (EC 3.6.3.44, 3.6.3.1), encoded by ABCB4 or ATP8B1 or ATP8B2 or ABCA1 or ATP10A. PMID 9070263, 11355874, 25947375. Closed in the default model.
- 1-Pentadecanoylglycerophosphocholine, Sn1-Lpc (15:0) [extracellular] -> 1-Pentadecanoylglycerophosphocholine, Sn1-Lpc (15:0) [cytosol]. Transport of 1-Pentadecanoylglycerophosphocholine, Sn1-Lpc (15:0), Vescicular, no gene assigned. PMID 10856719. Closed in the default model.
- ATP [cytosol] + H2O [cytosol] + 1-Octadeca-Trienoylglycerophosphocholine, Sn1-Lpc (18:3, Delta 9, 12, 15) [cytosol] -> ADP [cytosol] + H+ [cytosol] + Pi [cytosol] + 1-Octadeca-Trienoylglycerophosphocholine, Sn1-Lpc (18:3, Delta 9, 12, 15) [extracellular]. Transport of 1-Octadeca-Trienoylglycerophosphocholine, Sn1-Lpc (18:3, Delta 9, 12, 15) (EC 3.6.3.44, 3.6.3.1), encoded by ABCB4 or ATP8B1 or ATP8B2 or ABCA1 or ATP10A. PMID 9070263, 11355874, 25947375. Closed in the default model.
- 1-Octadeca-Trienoylglycerophosphocholine, Sn1-Lpc (18:3, Delta 9, 12, 15) [extracellular] -> 1-Octadeca-Trienoylglycerophosphocholine, Sn1-Lpc (18:3, Delta 9, 12, 15) [cytosol]. Transport of 1-Octadeca-Trienoylglycerophosphocholine, Sn1-Lpc (18:3, Delta 9, 12, 15), Vescicular, no gene assigned. PMID 10856719. Closed in the default model.
- ATP [cytosol] + H2O [cytosol] + 1-Octadeca-Trienoylglycerophosphocholine, Sn1-Lpc (18:3, Delta 6, 9, 12) [cytosol] -> ADP [cytosol] + H+ [cytosol] + Pi [cytosol] + 1-Octadeca-Trienoylglycerophosphocholine, Sn1-Lpc (18:3, Delta 6, 9, 12) [extracellular]. Transport of 1-Octadeca-Trienoylglycerophosphocholine, Sn1-Lpc (18:3, Delta 6, 9, 12) (EC 3.6.3.44, 3.6.3.1), encoded by ABCB4 or ATP8B1 or ATP8B2 or ABCA1 or ATP10A. PMID 9070263, 11355874, 25947375. Closed in the default model.
- 1-Octadeca-Trienoylglycerophosphocholine, Sn1-Lpc (18:3, Delta 6, 9, 12) [extracellular] -> 1-Octadeca-Trienoylglycerophosphocholine, Sn1-Lpc (18:3, Delta 6, 9, 12) [cytosol]. Transport of 1-Octadeca-Trienoylglycerophosphocholine, Sn1-Lpc (18:3, Delta 6, 9, 12), Vescicular, no gene assigned. PMID 10856719. Closed in the default model.
- ATP [cytosol] + H2O [cytosol] + 1-Nonadecanoylglycerophosphocholine, Sn1-Lpc (19:0) [cytosol] -> ADP [cytosol] + H+ [cytosol] + Pi [cytosol] + 1-Nonadecanoylglycerophosphocholine, Sn1-Lpc (19:0) [extracellular]. Transport of 1-NoNADecanoylglycerophosphocholine, Sn1-Lpc (19:0) (EC 3.6.3.44, 3.6.3.1), encoded by ABCB4 or ATP8B1 or ATP8B2 or ABCA1 or ATP10A. PMID 9070263, 11355874, 25947375. Closed in the default model.
- 1-Nonadecanoylglycerophosphocholine, Sn1-Lpc (19:0) [extracellular] -> 1-Nonadecanoylglycerophosphocholine, Sn1-Lpc (19:0) [cytosol]. Transport of 1-NoNADecanoylglycerophosphocholine, Sn1-Lpc (19:0), Vescicular (EC 3.6.3.44, 3.6.3.1), no gene assigned. PMID 10856719. Closed in the default model.
- ATP [cytosol] + H2O [cytosol] + 1-Eicosenoylglycerophosphocholine (Delta 11) ,Sn1-Lpc (20:1) [cytosol] -> ADP [cytosol] + H+ [cytosol] + Pi [cytosol] + 1-Eicosenoylglycerophosphocholine (Delta 11) ,Sn1-Lpc (20:1) [extracellular]. Transport of 1-Eicosenoylglycerophosphocholine (Delta 11) , Sn1-Lpc (20:1) (EC 3.6.3.44, 3.6.3.1), encoded by ABCB4 or ATP8B1 or ATP8B2 or ABCA1 or ATP10A. PMID 9070263, 11355874, 25947375. Closed in the default model.
- 1-Eicosenoylglycerophosphocholine (Delta 11) ,Sn1-Lpc (20:1) [extracellular] -> 1-Eicosenoylglycerophosphocholine (Delta 11) ,Sn1-Lpc (20:1) [cytosol]. Transport of 1-Eicosenoylglycerophosphocholine (Delta 11) , Sn1-Lpc (20:1), Vescicular (EC 3.6.3.44, 3.6.3.1), no gene assigned. PMID 10856719. Closed in the default model.
- ATP [cytosol] + H2O [cytosol] + 1-Dihomo-Linolenoylglycerophosphocholine (20:3, Delta 8, 11, 14), Lysopc A C20:3 [cytosol] -> ADP [cytosol] + H+ [cytosol] + Pi [cytosol] + 1-Dihomo-Linolenoylglycerophosphocholine (20:3, Delta 8, 11, 14), Lysopc A C20:3 [extracellular]. Transport of 1-Dihomo-Linolenoylglycerophosphocholine (20:3, Delta 8, 11, 14), Lysopc A C20:3 (EC 3.6.3.44, 3.6.3.1), encoded by ABCB4 or ATP8B1 or ATP8B2 or ABCA1 or ATP10A. PMID 9070263, 11355874, 25947375. Closed in the default model.
- 1-Dihomo-Linolenoylglycerophosphocholine (20:3, Delta 8, 11, 14), Lysopc A C20:3 [extracellular] -> 1-Dihomo-Linolenoylglycerophosphocholine (20:3, Delta 8, 11, 14), Lysopc A C20:3 [cytosol]. Transport of 1-Dihomo-Linolenoylglycerophosphocholine (20:3, Delta 8, 11, 14), Lysopc A C20:3, Vescicular (EC 3.6.3.44, 3.6.3.1), no gene assigned. PMID 10856719. Closed in the default model.
- ATP [cytosol] + H2O [cytosol] + 1-Eicosatetraenoylglycerophosphocholine (Delta 8, 11, 14, 17), Sn1-Lpc (20:4) [cytosol] -> ADP [cytosol] + H+ [cytosol] + Pi [cytosol] + 1-Eicosatetraenoylglycerophosphocholine (Delta 8, 11, 14, 17), Sn1-Lpc (20:4) [extracellular]. Transport of 1-Eicosatetraenoylglycerophosphocholine (Delta 8, 11, 14, 17), Sn1-Lpc (20:4) (EC 3.6.3.44, 3.6.3.1), encoded by ABCB4 or ATP8B1 or ATP8B2 or ABCA1 or ATP10A. PMID 9070263, 11355874, 25947375. Closed in the default model.
- 1-Eicosatetraenoylglycerophosphocholine (Delta 8, 11, 14, 17), Sn1-Lpc (20:4) [extracellular] -> 1-Eicosatetraenoylglycerophosphocholine (Delta 8, 11, 14, 17), Sn1-Lpc (20:4) [cytosol]. Transport of 1-Eicosatetraenoylglycerophosphocholine (Delta 8, 11, 14, 17), Sn1-Lpc (20:4), Vescicular (EC 3.6.3.44, 3.6.3.1), no gene assigned. PMID 10856719. Closed in the default model.
- ATP [cytosol] + H2O [cytosol] + 1-Eicosapentenoylglycerophosphocholine (Delta 5, 8, 11, 14, 17), Sn1-Lpc (20:5) [cytosol] -> ADP [cytosol] + H+ [cytosol] + Pi [cytosol] + 1-Eicosapentenoylglycerophosphocholine (Delta 5, 8, 11, 14, 17), Sn1-Lpc (20:5) [extracellular]. Transport of 1-Eicosapentenoylglycerophosphocholine (Delta 5, 8, 11, 14, 17), Sn1-Lpc (20:5) (EC 3.6.3.44, 3.6.3.1), encoded by ABCB4 or ATP8B1 or ATP8B2 or ABCA1 or ATP10A. PMID 9070263, 11355874, 25947375. Closed in the default model.
- 1-Eicosapentenoylglycerophosphocholine (Delta 5, 8, 11, 14, 17), Sn1-Lpc (20:5) [extracellular] -> 1-Eicosapentenoylglycerophosphocholine (Delta 5, 8, 11, 14, 17), Sn1-Lpc (20:5) [cytosol]. Transport of 1-Eicosapentenoylglycerophosphocholine (Delta 5, 8, 11, 14, 17), Sn1-Lpc (20:5), Vescicular (EC 3.6.3.44, 3.6.3.1), no gene assigned. PMID 10856719. Closed in the default model.
- ATP [cytosol] + H2O [cytosol] + 1-Docosatetraenoylglycerophosphocholine (Delta 7, 10, 13, 16), Sn1-Lpc (22:4) [cytosol] -> ADP [cytosol] + H+ [cytosol] + Pi [cytosol] + 1-Docosatetraenoylglycerophosphocholine (Delta 7, 10, 13, 16), Sn1-Lpc (22:4) [extracellular]. Transport of 1-Docosatetraenoylglycerophosphocholine (Delta 7, 10, 13, 16), Sn1-Lpc (22:4) (EC 3.6.3.44, 3.6.3.1), encoded by ABCB4 or ATP8B1 or ATP8B2 or ABCA1 or ATP10A. PMID 9070263, 11355874, 25947375. Closed in the default model.
- 1-Docosatetraenoylglycerophosphocholine (Delta 7, 10, 13, 16), Sn1-Lpc (22:4) [extracellular] -> 1-Docosatetraenoylglycerophosphocholine (Delta 7, 10, 13, 16), Sn1-Lpc (22:4) [cytosol]. Transport of 1-Docosatetraenoylglycerophosphocholine (Delta 7, 10, 13, 16), Sn1-Lpc (22:4), Vescicular (EC 3.6.3.44, 3.6.3.1), no gene assigned. PMID 10856719. Closed in the default model.
- ATP [cytosol] + H2O [cytosol] + 1-Docosapentenoylglycerophosphocholine (Delta 7, 10, 13, 16, 19), Sn1-Lpc (22:5)-W3 [cytosol] -> ADP [cytosol] + H+ [cytosol] + Pi [cytosol] + 1-Docosapentenoylglycerophosphocholine (Delta 7, 10, 13, 16, 19), Sn1-Lpc (22:5)-W3 [extracellular]. Transport of 1-Docosapentenoylglycerophosphocholine (Delta 7, 10, 13, 16, 19), Sn1-Lpc (22:5)-W3 (EC 3.6.3.44, 3.6.3.1), encoded by ABCB4 or ATP8B1 or ATP8B2 or ABCA1 or ATP10A. PMID 9070263, 11355874, 25947375. Closed in the default model.
- 1-Docosapentenoylglycerophosphocholine (Delta 7, 10, 13, 16, 19), Sn1-Lpc (22:5)-W3 [extracellular] -> 1-Docosapentenoylglycerophosphocholine (Delta 7, 10, 13, 16, 19), Sn1-Lpc (22:5)-W3 [cytosol]. Transport of 1-Docosapentenoylglycerophosphocholine (Delta 7, 10, 13, 16, 19), Sn1-Lpc (22:5)-W3, Vescicular (EC 3.6.3.44, 3.6.3.1), no gene assigned. PMID 10856719. Closed in the default model.
- ATP [cytosol] + H2O [cytosol] + 1-Docosapentenoylglycerophosphocholine (Delta 4, 7, 10, 13, 16), Sn1-Lpc (22:5)-W6 [cytosol] -> ADP [cytosol] + H+ [cytosol] + Pi [cytosol] + 1-Docosapentenoylglycerophosphocholine (Delta 4, 7, 10, 13, 16), Sn1-Lpc (22:5)-W6 [extracellular]. Transport of 1-Docosapentenoylglycerophosphocholine (Delta 4, 7, 10, 13, 16), Sn1-Lpc (22:5)-W6 (EC 3.6.3.44, 3.6.3.1), encoded by ABCB4 or ATP8B1 or ATP8B2 or ABCA1 or ATP10A. PMID 9070263, 11355874, 25947375. Closed in the default model.
- 1-Docosapentenoylglycerophosphocholine (Delta 4, 7, 10, 13, 16), Sn1-Lpc (22:5)-W6 [extracellular] -> 1-Docosapentenoylglycerophosphocholine (Delta 4, 7, 10, 13, 16), Sn1-Lpc (22:5)-W6 [cytosol]. Transport of 1-Docosapentenoylglycerophosphocholine (Delta 4, 7, 10, 13, 16), Sn1-Lpc (22:5)-W6, Vescicular (EC 3.6.3.44, 3.6.3.1), no gene assigned. PMID 10856719. Closed in the default model.
- ATP [cytosol] + H2O [cytosol] + 1-Lignocericylglycerophosphocholine (24:0), Lysopc A C24 [cytosol] -> ADP [cytosol] + H+ [cytosol] + Pi [cytosol] + 1-Lignocericylglycerophosphocholine (24:0), Lysopc A C24 [extracellular]. Transport of 1-Lignocericylglycerophosphocholine (24:0), Lysopc A C24 (EC 3.6.3.44, 3.6.3.1), encoded by ABCB4 or ATP8B1 or ATP8B2 or ABCA1 or ATP10A. PMID 9070263, 11355874, 25947375. Closed in the default model.
- 1-Lignocericylglycerophosphocholine (24:0), Lysopc A C24 [extracellular] -> 1-Lignocericylglycerophosphocholine (24:0), Lysopc A C24 [cytosol]. Transport of 1-Lignocericylglycerophosphocholine (24:0), Lysopc A C24, Vescicular (EC 3.6.3.44, 3.6.3.1), no gene assigned. PMID 10856719. Closed in the default model.
- ATP [cytosol] + H2O [cytosol] + 1-Oleoylglycerophosphocholine (Delta 9) [cytosol] -> ADP [cytosol] + H+ [cytosol] + Pi [cytosol] + 1-Oleoylglycerophosphocholine (Delta 9) [extracellular]. Transport of 1-Oleoylglycerophosphocholine (Delta 9) (EC 3.6.3.44, 3.6.3.1), encoded by ABCB4 or ATP8B1 or ATP8B2 or ABCA1 or ATP10A. PMID 9070263, 11355874, 25947375. Closed in the default model.
- 1-Oleoylglycerophosphocholine (Delta 9) [extracellular] -> 1-Oleoylglycerophosphocholine (Delta 9) [cytosol]. Transport of 1-Oleoylglycerophosphocholine (Delta 9), Vescicular (EC 3.6.3.44, 3.6.3.1), no gene assigned. PMID 10856719. Closed in the default model.
- ATP [cytosol] + H2O [cytosol] + 1-Palmitoleoylglycerophosphocholine (Delta 9) [cytosol] -> ADP [cytosol] + H+ [cytosol] + Pi [cytosol] + 1-Palmitoleoylglycerophosphocholine (Delta 9) [extracellular]. Transport of 1-Palmitoleoylglycerophosphocholine (Delta 9) (EC 3.6.3.44, 3.6.3.1), encoded by ABCB4 or ATP8B1 or ATP8B2 or ABCA1 or ATP10A. PMID 9070263, 11355874, 25947375. Closed in the default model.
- 1-Palmitoleoylglycerophosphocholine (Delta 9) [extracellular] -> 1-Palmitoleoylglycerophosphocholine (Delta 9) [cytosol]. Transport of 1-Palmitoleoylglycerophosphocholine (Delta 9), Vescicular (EC 3.6.3.44, 3.6.3.1), no gene assigned. PMID 10856719. Closed in the default model.
- ATP [cytosol] + H2O [cytosol] + 1-Stearoylglycerophosphocholine [cytosol] -> ADP [cytosol] + H+ [cytosol] + Pi [cytosol] + 1-Stearoylglycerophosphocholine [extracellular]. Transport of 1-Stearoylglycerophosphocholine (EC 3.6.3.44, 3.6.3.1), encoded by ABCB4 or ATP8B1 or ATP8B2 or ABCA1 or ATP10A. PMID 9070263, 11355874, 25947375. Closed in the default model.
- 1-Stearoylglycerophosphocholine [extracellular] -> 1-Stearoylglycerophosphocholine [cytosol]. Transport of 1-Stearoylglycerophosphocholine, Vescicular (EC 3.6.3.44, 3.6.3.1), no gene assigned. PMID 10856719. Closed in the default model.
- ATP [cytosol] + H2O [cytosol] + 1-Didecanoylglycerophosphoethanolamine (C12:0 Pe) [cytosol] -> ADP [cytosol] + H+ [cytosol] + Pi [cytosol] + 1-Didecanoylglycerophosphoethanolamine (C12:0 Pe) [extracellular]. Transport of 1-Didecanoylglycerophosphoethanolamine (C12:0 Pe) (EC 3.6.3.1), encoded by ATP11A or ATP11C. PMID 25947375.
- 1-Didecanoylglycerophosphoethanolamine (C12:0 Pe) [extracellular] -> 1-Didecanoylglycerophosphoethanolamine (C12:0 Pe) [cytosol]. Transport of 1-Didecanoylglycerophosphoethanolamine (C12:0 Pe), Vescicular (EC 3.6.3.44, 3.6.3.1), no gene assigned. PMID 10856719.
- ATP [cytosol] + H2O [cytosol] + 1-Tridecanoylglycerophosphoethanolamine (C13:0 Pe) [cytosol] -> ADP [cytosol] + H+ [cytosol] + Pi [cytosol] + 1-Tridecanoylglycerophosphoethanolamine (C13:0 Pe) [extracellular]. Transport of 1-Tridecanoylglycerophosphoethanolamine (C13:0 Pe) (EC 3.6.3.1), encoded by ATP11A or ATP11C. PMID 25947375.
- 1-Tridecanoylglycerophosphoethanolamine (C13:0 Pe) [extracellular] -> 1-Tridecanoylglycerophosphoethanolamine (C13:0 Pe) [cytosol]. Transport of 1-Tridecanoylglycerophosphoethanolamine (C13:0 Pe), Vescicular (EC 3.6.3.44, 3.6.3.1), no gene assigned. PMID 10856719.
- ATP [cytosol] + H2O [cytosol] + 1-Myristoylglycerophosphoethanolamine (C14:0 Pe) [cytosol] -> ADP [cytosol] + H+ [cytosol] + Pi [cytosol] + 1-Myristoylglycerophosphoethanolamine (C14:0 Pe) [extracellular]. Transport of 1-Myristoylglycerophosphoethanolamine (C14:0 Pe) (EC 3.6.3.1), encoded by ATP11A or ATP11C. PMID 25947375.
- 1-Myristoylglycerophosphoethanolamine (C14:0 Pe) [extracellular] -> 1-Myristoylglycerophosphoethanolamine (C14:0 Pe) [cytosol]. Transport of 1-Myristoylglycerophosphoethanolamine (C14:0 Pe), Vescicular (EC 3.6.3.44, 3.6.3.1), no gene assigned. PMID 10856719.
- ATP [cytosol] + H2O [cytosol] + 1-Pentadecanoylglycerophosphoethanolamine (C15:0 Pe) [cytosol] -> ADP [cytosol] + H+ [cytosol] + Pi [cytosol] + 1-Pentadecanoylglycerophosphoethanolamine (C15:0 Pe) [extracellular]. Transport of 1-Pentadecanoylglycerophosphoethanolamine (C15:0 Pe) (EC 3.6.3.1), encoded by ATP11A or ATP11C. PMID 25947375.
- 1-Pentadecanoylglycerophosphoethanolamine (C15:0 Pe) [extracellular] -> 1-Pentadecanoylglycerophosphoethanolamine (C15:0 Pe) [cytosol]. Transport of 1-Pentadecanoylglycerophosphoethanolamine (C15:0 Pe), Vescicular (EC 3.6.3.44, 3.6.3.1), no gene assigned. PMID 10856719.
- ATP [cytosol] + H2O [cytosol] + 1-Hexadecenoylglycerophosphoethanolamine (C16:1 Pe, Delta 9) [cytosol] -> ADP [cytosol] + H+ [cytosol] + Pi [cytosol] + 1-Hexadecenoylglycerophosphoethanolamine (C16:1 Pe, Delta 9) [extracellular]. Transport of 1-Hexadecenoylglycerophosphoethanolamine (C16:1 Pe, Delta 9) (EC 3.6.3.1), encoded by ATP11A or ATP11C. PMID 25947375.
- 1-Hexadecenoylglycerophosphoethanolamine (C16:1 Pe, Delta 9) [extracellular] -> 1-Hexadecenoylglycerophosphoethanolamine (C16:1 Pe, Delta 9) [cytosol]. Transport of 1-Hexadecenoylglycerophosphoethanolamine (C16:1 Pe, Delta 9), Vescicular (EC 3.6.3.44, 3.6.3.1), no gene assigned. PMID 10856719.
- ATP [cytosol] + H2O [cytosol] + 1-Heptadecanoylglycerophosphoethanolamine (C17:0 Pe) [cytosol] -> ADP [cytosol] + H+ [cytosol] + Pi [cytosol] + 1-Heptadecanoylglycerophosphoethanolamine (C17:0 Pe) [extracellular]. Transport of 1-Heptadecanoylglycerophosphoethanolamine (C17:0 Pe) (EC 3.6.3.1), encoded by ATP11A or ATP11C. PMID 25947375.
- 1-Heptadecanoylglycerophosphoethanolamine (C17:0 Pe) [extracellular] -> 1-Heptadecanoylglycerophosphoethanolamine (C17:0 Pe) [cytosol]. Transport of 1-Heptadecanoylglycerophosphoethanolamine (C17:0 Pe), Vescicular (EC 3.6.3.44, 3.6.3.1), no gene assigned. PMID 10856719.
- ATP [cytosol] + H2O [cytosol] + 1-Eicosatrienoylglycerophosphoethanolamine (Delta 11, 14, 17), Lpe (20:3) [cytosol] -> ADP [cytosol] + H+ [cytosol] + Pi [cytosol] + 1-Eicosatrienoylglycerophosphoethanolamine (Delta 11, 14, 17), Lpe (20:3) [extracellular]. 1-Eicosatrienoylglycerophosphoethanolamine (Delta 11, 14, 17), Lpe (20:3) (EC 3.6.3.1), encoded by ATP11A or ATP11C. PMID 25947375.
- 1-Eicosatrienoylglycerophosphoethanolamine (Delta 11, 14, 17), Lpe (20:3) [extracellular] -> 1-Eicosatrienoylglycerophosphoethanolamine (Delta 11, 14, 17), Lpe (20:3) [cytosol]. 1-Eicosatrienoylglycerophosphoethanolamine (Delta 11, 14, 17), Lpe (20:3), Vescicular (EC 3.6.3.44, 3.6.3.1), no gene assigned. PMID 10856719.
- ATP [cytosol] + H2O [cytosol] + 1-Docosahexenoylglyceroethanolamine (Delta 4, 7, 10, 13, 16, 19), Lpe (22:6) [cytosol] -> ADP [cytosol] + H+ [cytosol] + Pi [cytosol] + 1-Docosahexenoylglyceroethanolamine (Delta 4, 7, 10, 13, 16, 19), Lpe (22:6) [extracellular]. Transport of 1-Docosahexenoylglyceroethanolamine (Delta 4, 7, 10, 13, 16, 19), Lpe (22:6) (EC 3.6.3.1), encoded by ATP11A or ATP11C. PMID 25947375.
- 1-Docosahexenoylglyceroethanolamine (Delta 4, 7, 10, 13, 16, 19), Lpe (22:6) [extracellular] -> 1-Docosahexenoylglyceroethanolamine (Delta 4, 7, 10, 13, 16, 19), Lpe (22:6) [cytosol]. Transport of 1-Docosahexenoylglyceroethanolamine (Delta 4, 7, 10, 13, 16, 19), Lpe (22:6), Vescicular (EC 3.6.3.44, 3.6.3.1), no gene assigned. PMID 10856719.
- ATP [cytosol] + H2O [cytosol] + 2-Linoleoylglycerophosphoethanolamine [cytosol] -> ADP [cytosol] + H+ [cytosol] + Pi [cytosol] + 2-Linoleoylglycerophosphoethanolamine [extracellular]. Transport of 2-Linoleoylglycerophosphoethanolamine (EC 3.6.3.1), encoded by ATP11A or ATP11C. PMID 25947375.
- 2-Linoleoylglycerophosphoethanolamine [extracellular] -> 2-Linoleoylglycerophosphoethanolamine [cytosol]. Transport of 2-Linoleoylglycerophosphoethanolamine, Vescicular (EC 3.6.3.44, 3.6.3.1), no gene assigned. PMID 10856719.
- ATP [cytosol] + H2O [cytosol] + 1-Arachidonoyl-Sn-Glycero-3-Phosphoethanolamine [cytosol] -> ADP [cytosol] + H+ [cytosol] + Pi [cytosol] + 1-Arachidonoyl-Sn-Glycero-3-Phosphoethanolamine [extracellular]. Transport of 1-Arachidonoyl-Sn-Glycero-3-Phosphoethanolamine (EC 3.6.3.1), encoded by ATP11A or ATP11C. PMID 25947375.
- 1-Arachidonoyl-Sn-Glycero-3-Phosphoethanolamine [extracellular] -> 1-Arachidonoyl-Sn-Glycero-3-Phosphoethanolamine [cytosol]. Transport of 1-Arachidonoyl-Sn-Glycero-3-Phosphoethanolamine, Vescicular (EC 3.6.3.44, 3.6.3.1), no gene assigned. PMID 10856719.
- ATP [cytosol] + H2O [cytosol] + 1-Dihomo-Linolenoylglycerophosphoethanolamine (20:3, Delta 8, 11, 14) [cytosol] -> ADP [cytosol] + H+ [cytosol] + Pi [cytosol] + 1-Dihomo-Linolenoylglycerophosphoethanolamine (20:3, Delta 8, 11, 14) [extracellular]. Transport of 1-Dihomo-Linolenoylglycerophosphoethanolamine (20:3, Delta 8, 11, 14) (EC 3.6.3.1), encoded by ATP11A or ATP11C. PMID 25947375.
- 1-Dihomo-Linolenoylglycerophosphoethanolamine (20:3, Delta 8, 11, 14) [extracellular] -> 1-Dihomo-Linolenoylglycerophosphoethanolamine (20:3, Delta 8, 11, 14) [cytosol]. Transport of 1-Dihomo-Linolenoylglycerophosphoethanolamine (20:3, Delta 8, 11, 14), Vescicular (EC 3.6.3.44, 3.6.3.1), no gene assigned. PMID 10856719.
- ATP [cytosol] + H2O [cytosol] + 1-Linoleoylglycerophosphoethanolamine (Delta 9,12) [cytosol] -> ADP [cytosol] + H+ [cytosol] + Pi [cytosol] + 1-Linoleoylglycerophosphoethanolamine (Delta 9,12) [extracellular]. Transport of 1-Linoleoylglycerophosphoethanolamine (Delta 9, 12) (EC 3.6.3.1), encoded by ATP11A or ATP11C. PMID 25947375.
- 1-Linoleoylglycerophosphoethanolamine (Delta 9,12) [extracellular] -> 1-Linoleoylglycerophosphoethanolamine (Delta 9,12) [cytosol]. Transport of 1-Linoleoylglycerophosphoethanolamine (Delta 9, 12), Vescicular (EC 3.6.3.44, 3.6.3.1), no gene assigned. PMID 10856719.
- ATP [cytosol] + H2O [cytosol] + 1-Palmitoylglycerophosphoethanolamine [cytosol] -> ADP [cytosol] + H+ [cytosol] + Pi [cytosol] + 1-Palmitoylglycerophosphoethanolamine [extracellular]. Transport of 1-Palmitoylglycerophosphoethanolamine (EC 3.6.3.1), encoded by ATP11A or ATP11C. PMID 25947375.
- 1-Palmitoylglycerophosphoethanolamine [extracellular] -> 1-Palmitoylglycerophosphoethanolamine [cytosol]. Transport of 1-Palmitoylglycerophosphoethanolamine, Vescicular (EC 3.6.3.1), no gene assigned. PMID 10856719.
- ATP [cytosol] + H2O [cytosol] + 1-Oleoylglycerophosphoethanolamine (Delta 9) [cytosol] -> ADP [cytosol] + H+ [cytosol] + Pi [cytosol] + 1-Oleoylglycerophosphoethanolamine (Delta 9) [extracellular]. Transport of 1-Oleoylglycerophosphoethanolamine (Delta 9) (EC 3.6.3.1), encoded by ATP11A or ATP11C. PMID 25947375.
- 1-Oleoylglycerophosphoethanolamine (Delta 9) [extracellular] -> 1-Oleoylglycerophosphoethanolamine (Delta 9) [cytosol]. Transport of 1-Oleoylglycerophosphoethanolamine (Delta 9), Vescicular (EC 3.6.3.1), no gene assigned. PMID 10856719.
- ATP [cytosol] + H2O [cytosol] + 1-Palmitoylglycerophosphocholine [cytosol] -> ADP [cytosol] + H+ [cytosol] + Pi [cytosol] + 1-Palmitoylglycerophosphocholine [extracellular]. Transport of 1-Palmitoylglycerophosphocholine (EC 3.6.3.44, 3.6.3.1), encoded by ABCB4 or ATP8B1 or ATP8B2 or ABCA1 or ATP10A. PMID 9070263, 11355874, 25947375. Closed in the default model.
- 1-Palmitoylglycerophosphocholine [extracellular] -> 1-Palmitoylglycerophosphocholine [cytosol]. Transport of 1-Palmitoylglycerophosphocholine, Vescicular (EC 3.6.3.44, 3.6.3.1), no gene assigned. PMID 10856719. Closed in the default model.
- ATP [cytosol] + H2O [cytosol] + 1-Stearoylglycerophosphoethanolamine [cytosol] -> ADP [cytosol] + H+ [cytosol] + Pi [cytosol] + 1-Stearoylglycerophosphoethanolamine [extracellular]. Transport of 1-Stearoylglycerophosphoethanolamine (EC 3.6.3.1), encoded by ATP11A or ATP11C. PMID 25947375.
- 1-Stearoylglycerophosphoethanolamine [extracellular] -> 1-Stearoylglycerophosphoethanolamine [cytosol]. Transport of 1-Stearoylglycerophosphoethanolamine, Vescicular (EC 3.6.3.1), no gene assigned. PMID 10856719.
- Sm (D18:0/24:1), Sphingomyelin [cytosol] -> Sm (D18:0/24:1), Sphingomyelin [extracellular]. Transport of Sphingomyelin (D18:0/24:1), no gene assigned. Closed in the default model.
- Sm (D18:0/24:1), Sphingomyelin [extracellular] -> Sm (D18:0/24:1), Sphingomyelin [cytosol]. Transport of Sphingomyelin (D18:0/24:1) Vescicular Transport (EC 3.6.3.1), no gene assigned. PMID 11581500, 10856719. Closed in the default model.
- ATP [cytosol] + H2O [cytosol] + Sm (D18:0/24:1), Sphingomyelin [cytosol] -> ADP [cytosol] + H+ [cytosol] + Pi [cytosol] + Sm (D18:0/24:1), Sphingomyelin [extracellular]. Transport of Sphingomyelin (D18:0/24:1), Active Transport (EC 3.6.3.44), encoded by ABCB1 or ABCC1. Closed in the default model.
- Sm (D18:1/14:0), Sphingomyelin [cytosol] -> Sm (D18:1/14:0), Sphingomyelin [extracellular]. Transport of Sphingomyelin (D18:1/14:0), no gene assigned. Closed in the default model.
- Sm (D18:1/14:0), Sphingomyelin [extracellular] -> Sm (D18:1/14:0), Sphingomyelin [cytosol]. Transport of Sphingomyelin (D18:1/14:0), Vescicular Transport (EC 3.6.3.1), no gene assigned. PMID 11581500, 10856719. Closed in the default model.
- ATP [cytosol] + H2O [cytosol] + Sm (D18:1/14:0), Sphingomyelin [cytosol] -> ADP [cytosol] + H+ [cytosol] + Pi [cytosol] + Sm (D18:1/14:0), Sphingomyelin [extracellular]. Transport of Sphingomyelin (D18:1/14:0), Active Transport (EC 3.6.3.44), encoded by ABCB1 or ABCC1. Closed in the default model.

Subsystem: Transport reactions